Biotin metabolism in Citrobacter nov ERR2221352
Subsystem of AGORA2 Citrobacter nov ERR2221352, a genome-scale metabolic model of Citrobacter nov ERR2221352, version 2.01. It holds 7 reactions and 9 genes.

reaction | equation | compartment | EC | gene rule | PMID
8-amino-7-oxononanoate synthase | L-alanine + H+ + Pimeloyl-CoA <-> 8-Amino-7-oxononanoate + CO2 + CoA | cytosol | 2.3.1.47 | ERR2221352.contigs.RAST.CDS.1804 | -
adenosylmethionine-8-amino-7-oxononanoate transaminase | 8-Amino-7-oxononanoate + S-Adenosyl-L-methionine <-> S-Adenosyl-4-methylthio-2-oxobutanoate + 7,8-Diaminononanoate | cytosol | 2.6.1.62 | ERR2221352.contigs.RAST.CDS.1806 | -
dethiobiotin synthase | ATP + CO2 + 7,8-Diaminononanoate -> ADP + Dethiobiotin + 3 H+ + phosphate | cytosol | 6.3.3.3 | ERR2221352.contigs.RAST.CDS.1802 or ERR2221352.contigs.RAST.CDS.3224 | -
Biotin synthase | S-Adenosyl-L-methionine + Dethiobiotin + Sulfur -> Biotin + 5-Deoxyadenosine + H+ + L-methionine | cytosol | 2.8.1.6 | ERR2221352.contigs.RAST.CDS.1805 | -
Biotin sulfoxide reductase | d-biotin d-sulfoxide + H+ + NADH -> Biotin + H2O + NAD+ | cytosol | 1.-.-.- | ERR2221352.contigs.RAST.CDS.1232 | -
Biotin sulfoxide reductase | d-biotin d-sulfoxide + H+ + NADPH -> Biotin + H2O + NADP+ | cytosol | 1.-.-.- | ERR2221352.contigs.RAST.CDS.1232 | -
biotin-carboxyl-carrier-protein:carbon-dioxide ligase (ADP-forming) | Holocarboxylase (biotin covalent bound to Lys residue of apoC) + ATP + Bicarbonate -> ADP + Carboxybiotin-carboxyl-carrier protein + H+ + phosphate | cytosol | - | ERR2221352.contigs.RAST.CDS.12 and ERR2221352.contigs.RAST.CDS.1109 and unknown gene and ERR2221352.contigs.RAST.CDS.1110 | -